Pathway: Biosynthesis of secondary metabolites - Ochotona princeps (American pika) (part 1 of 3)
KEGG pathway opi01110
Organism: Ochotona princeps (American pika) (Eukaryotes > Animals > Mammals > Lagomorpha)
The steps and any description are KEGG's general ones. This genome's genes are matched to them by orthology.
Class: Pathway map

[Heme biosynthesis, animals and fungi, glycine => heme (module M00868, complete in this genome)]
1) Glycine <=> 5-Aminolevulinate. Succinyl-CoA + Glycine <=> 5-Aminolevulinate + CoA + CO2 (R00830, EC 2.3.1.37). Catalysed by 5-aminolevulinate synthase: ALAS1 (101518285), ALAS2 (101525074).
2) 5-Aminolevulinate <=> Porphobilinogen. 2 5-Aminolevulinate <=> Porphobilinogen + 2 H2O (R00036, EC 4.2.1.24). Catalysed by porphobilinogen synthase: ALAD (101526024).
3) Porphobilinogen <=> Hydroxymethylbilane. 4 Porphobilinogen + H2O <=> Hydroxymethylbilane + 4 Ammonia (R00084, EC 2.5.1.61). Catalysed by hydroxymethylbilane synthase: HMBS (101536495).
4) Hydroxymethylbilane <=> Uroporphyrinogen III. Hydroxymethylbilane <=> Uroporphyrinogen III + H2O (R03165, EC 4.2.1.75). Catalysed by uroporphyrinogen-III synthase: UROS (101518281).
5) Uroporphyrinogen III <=> Coproporphyrinogen III. Uroporphyrinogen III <=> Coproporphyrinogen III + 4 CO2 (R03197, EC 4.1.1.37). Catalysed by uroporphyrinogen decarboxylase: UROD (101525160).
6) Coproporphyrinogen III <=> Protoporphyrinogen IX. Coproporphyrinogen III + Oxygen <=> Protoporphyrinogen IX + 2 CO2 + 2 H2O (R03220, EC 1.3.3.3). Catalysed by coproporphyrinogen III oxidase: CPOX (101532794).
7) Protoporphyrinogen IX <=> Protoporphyrin. Protoporphyrinogen IX + 3 Oxygen <=> Protoporphyrin + 3 Hydrogen peroxide (R03222, EC 1.3.3.4). Catalysed by protoporphyrinogen/coproporphyrinogen III oxidase: PPOX (101536345).
8) Protoporphyrin <=> Heme. Protoporphyrin + Fe2+ <=> Heme + 2 H+ (R00310, EC 4.98.1.1). Catalysed by protoporphyrin/coproporphyrin ferrochelatase: FECH (101521780).

[C5 isoprenoid biosynthesis, mevalonate pathway (module M00095, complete in this genome)]
1) Acetyl-CoA <=> Acetoacetyl-CoA. 2 Acetyl-CoA <=> CoA + Acetoacetyl-CoA (R00238, EC 2.3.1.16, 2.3.1.9). Catalysed by acetyl-CoA C-acetyltransferase: ACAT1 (101532131), ACAT2 (101532172); acetyl-CoA acyltransferase 2: ACAA2 (101529594); acetyl-CoA acyltransferase: HADHB (101532201); acetyl-CoA acyltransferase 1: ACAA1 (101536593).
2) Acetoacetyl-CoA + Acetyl-CoA <=> (S)-3-Hydroxy-3-methylglutaryl-CoA. (S)-3-Hydroxy-3-methylglutaryl-CoA + CoA <=> Acetyl-CoA + H2O + Acetoacetyl-CoA (R01978, EC 2.3.3.10). Catalysed by hydroxymethylglutaryl-CoA synthase: HMGCS1 (101518377), HMGCS2 (101521459).
3) (S)-3-Hydroxy-3-methylglutaryl-CoA <=> (R)-Mevalonate. (R)-Mevalonate + CoA + 2 NADP+ <=> (S)-3-Hydroxy-3-methylglutaryl-CoA + 2 NADPH + 2 H+ (R02082, EC 1.1.1.34). Catalysed by hydroxymethylglutaryl-CoA reductase (NADPH): HMGCR (101520422).
4) (R)-Mevalonate <=> (R)-5-Phosphomevalonate. ATP + (R)-Mevalonate <=> ADP + (R)-5-Phosphomevalonate (R02245, EC 2.7.1.36). Catalysed by mevalonate kinase: MVK (101525369).
5) (R)-5-Phosphomevalonate <=> (R)-5-Diphosphomevalonate. ATP + (R)-5-Phosphomevalonate <=> ADP + (R)-5-Diphosphomevalonate (R03245, EC 2.7.4.2). Catalysed by phosphomevalonate kinase: PMVK (101528646).
6) (R)-5-Diphosphomevalonate <=> Isopentenyl diphosphate. ATP + (R)-5-Diphosphomevalonate <=> ADP + Orthophosphate + Isopentenyl diphosphate + CO2 (R01121, EC 4.1.1.33). Catalysed by diphosphomevalonate decarboxylase: MVD (101532767).
7) Isopentenyl diphosphate <=> Dimethylallyl diphosphate (R01123, EC 5.3.3.2). Catalysed by isopentenyl-diphosphate Delta-isomerase: IDI1 (101523373).

[Ergocalciferol biosynthesis, FPP => ergosterol/ergocalciferol (module M00102, partly present)]
1) trans,trans-Farnesyl diphosphate <=> Presqualene diphosphate. 2 trans,trans-Farnesyl diphosphate <=> Diphosphate + Presqualene diphosphate (R00702, EC 2.5.1.21). Catalysed by farnesyl-diphosphate farnesyltransferase: FDFT1 (101517883).
2) Presqualene diphosphate <=> Squalene. Presqualene diphosphate + NADPH + H+ <=> Diphosphate + Squalene + NADP+ (R02872, EC 2.5.1.21). Catalysed by farnesyl-diphosphate farnesyltransferase: FDFT1.
3) Squalene <=> (S)-2,3-Epoxysqualene. Squalene + Oxygen + [Reduced NADPH---hemoprotein reductase] <=> (S)-2,3-Epoxysqualene + [Oxidized NADPH---hemoprotein reductase] + H2O (R02874, EC 1.14.14.17). Catalysed by squalene monooxygenase: SQLE (101531954).
4) (S)-2,3-Epoxysqualene <=> Lanosterol (R03199, EC 5.4.99.7). Catalysed by lanosterol synthase: LSS (101531461).
5) Lanosterol <=> 4,4-Dimethyl-5alpha-cholesta-8,14,24-trien-3beta-ol. Lanosterol + 3 [Reduced NADPH---hemoprotein reductase] + 3 Oxygen <=> 4,4-Dimethyl-5alpha-cholesta-8,14,24-trien-3beta-ol + Formate + 3 [Oxidized NADPH---hemoprotein reductase] + 4 H2O (R05640, EC 1.14.14.154). Catalysed by sterol 14alpha-demethylase: 101517639.
6) 4,4-Dimethyl-5alpha-cholesta-8,14,24-trien-3beta-ol <=> 14-Demethyllanosterol. 14-Demethyllanosterol + NADP+ <=> 4,4-Dimethyl-5alpha-cholesta-8,14,24-trien-3beta-ol + NADPH + H+ (R05639, EC 1.3.1.70). Catalysed by Delta14-sterol reductase: TM7SF2 (101534263); Delta14-sterol reductase (lamin-B receptor): LBR (101518604).
7) 14-Demethyllanosterol <=> 4alpha-Methylzymosterol-4-carboxylate. 14-Demethyllanosterol + 6 Ferrocytochrome b5 + 3 Oxygen + 6 H+ <=> 4alpha-Methylzymosterol-4-carboxylate + 6 Ferricytochrome b5 + 4 H2O (R07509, EC 1.14.18.9). Catalysed by methylsterol monooxygenase: MSMO1 (101534645).
8) 4alpha-Methylzymosterol-4-carboxylate <=> 3-Keto-4-methylzymosterol. 4alpha-Methylzymosterol-4-carboxylate + NADP+ <=> 3-Keto-4-methylzymosterol + NADPH + H+ + CO2 (R07494, EC 1.1.1.170). Catalysed by sterol-4alpha-carboxylate 3-dehydrogenase (decarboxylating): NSDHL (101523731).
9) 3-Keto-4-methylzymosterol <=> 4alpha-Methylzymosterol. 3-Keto-4-methylzymosterol + NADPH + H+ <=> 4alpha-Methylzymosterol + NADP+ (R07495, EC 1.1.1.270). Catalysed by 17beta-estradiol 17-dehydrogenase / 3beta-hydroxysteroid 3-dehydrogenase: HSD17B7 (101524723).
10) 4alpha-Methylzymosterol <=> 4alpha-Carboxy-5alpha-cholesta-8,24-dien-3beta-ol. 4alpha-Methylzymosterol + 6 Ferrocytochrome b5 + 3 Oxygen + 6 H+ <=> 4alpha-Carboxy-5alpha-cholesta-8,24-dien-3beta-ol + 6 Ferricytochrome b5 + 4 H2O (R12403, EC 1.14.18.9). Catalysed by methylsterol monooxygenase: MSMO1.
11) 4alpha-Carboxy-5alpha-cholesta-8,24-dien-3beta-ol <=> Zymosterone. 4alpha-Carboxy-5alpha-cholesta-8,24-dien-3beta-ol + NADP+ <=> Zymosterone + NADPH + H+ + CO2 (R12404, EC 1.1.1.170). Catalysed by sterol-4alpha-carboxylate 3-dehydrogenase (decarboxylating): NSDHL.
12) Zymosterone <=> Zymosterol. Zymosterone + NADPH + H+ <=> Zymosterol + NADP+ (R12405, EC 1.1.1.270). Catalysed by 17beta-estradiol 17-dehydrogenase / 3beta-hydroxysteroid 3-dehydrogenase: HSD17B7.
13) Zymosterol <=> Fecosterol. Reaction R04427. No gene is listed for this step.
14) Fecosterol => Episterol. Reaction R07497. No gene is listed for this step.
15) Episterol <=> 5-Dehydroepisterol. Episterol + 2 Ferrocytochrome b5 + Oxygen + 2 H+ <=> 5-Dehydroepisterol + 2 Ferricytochrome b5 + 2 H2O (R07491, EC 1.14.19.20). Catalysed by Delta7-sterol 5-desaturase: SC5D (101524086).
16) 5-Dehydroepisterol <=> Ergosta-5,7,22,24(28)-tetraen-3beta-ol. Reaction R07506. No gene is listed for this step.
17) Ergosta-5,7,22,24(28)-tetraen-3beta-ol <=> Ergosterol. Reaction R05641. No gene is listed for this step.
18) Ergosterol => Vitamin D2. Ergosterol + hn <=> Vitamin D2 (R03677). Non-enzymatic.

[Photorespiration (module M00532, partly present)]
1) D-Ribulose 1,5-bisphosphate <=> 2-Phosphoglycolate + 3-Phospho-D-glycerate. Reaction R03140. No gene is listed for this step.
2) 2-Phosphoglycolate <=> Glycolate. Reaction R01334. No gene is listed for this step.
3) Glycolate + Oxygen <=> Glyoxylate + Hydrogen peroxide (R00475, EC 1.1.3.15). Catalysed by (S)-2-hydroxy-acid oxidase: HAO2 (101523185), HAO1 (101523876).
4) Hydrogen peroxide <=> Oxygen. 2 Hydrogen peroxide <=> Oxygen + 2 H2O (R00009, EC 1.11.1.6). Catalysed by catalase: CAT (101520818).
5) From the product of step 3: Glyoxylate + L-Glutamate <=> 2-Oxoglutarate + Glycine. Glycine + 2-Oxoglutarate <=> Glyoxylate + L-Glutamate (R00372, EC 2.6.1.44). Catalysed by alanine-glyoxylate transaminase / (R)-3-amino-2-methylpropionate-pyruvate transaminase: AGXT2 (101519119); alanine-glyoxylate transaminase / serine-glyoxylate transaminase / serine-pyruvate transaminase: AGXT (101530322).
Alternative to step 5: Glyoxylate => Glycine. L-Alanine + Glyoxylate <=> Pyruvate + Glycine (R00369, EC 2.6.1.44). Catalysed by alanine-glyoxylate transaminase / (R)-3-amino-2-methylpropionate-pyruvate transaminase: AGXT2; alanine-glyoxylate transaminase / serine-glyoxylate transaminase / serine-pyruvate transaminase: AGXT.
6) Glycine <=> L-Serine. 5,10-Methylenetetrahydrofolate + Glycine + H2O <=> Tetrahydrofolate + L-Serine (R00945, EC 2.1.2.1). Catalysed by glycine hydroxymethyltransferase: SHMT2 (101520812), SHMT1 (101533948).
7) L-Serine + Glyoxylate <=> Hydroxypyruvate + Glycine (R00588, EC 2.6.1.45). Catalysed by alanine-glyoxylate transaminase / serine-glyoxylate transaminase / serine-pyruvate transaminase: AGXT.
8) Hydroxypyruvate <=> D-Glycerate. D-Glycerate + NAD+ <=> Hydroxypyruvate + NADH + H+ (R01388, EC 1.1.1.81). Catalysed by glyoxylate/hydroxypyruvate reductase: GRHPR (101526714). Alternatively: D-Glycerate + NADP+ <=> Hydroxypyruvate + NADPH + H+ (R01392, EC 1.1.1.79, 1.1.1.81). Catalysed by glyoxylate/hydroxypyruvate reductase: GRHPR.
9) D-Glycerate <=> 3-Phospho-D-glycerate. Reaction R01514. No gene is listed for this step.
10) From the product of step 7: Glycine <=> Ammonia. Glycine + Tetrahydrofolate + NAD+ <=> 5,10-Methylenetetrahydrofolate + Ammonia + CO2 + NADH + H+ (R01221, EC 1.4.1.27). Catalysed by glycine cleavage system P protein (glycine dehydrogenase): GLDC (101536604); dihydrolipoyl dehydrogenase: DLD (101531939); glycine cleavage system T protein (aminomethyltransferase): AMT (101525888); glycine cleavage system H protein: GCSH (101525900).

[Ornithine-ammonia cycle (module M00978, partly present)]
1) Ammonia <=> L-Glutamine. ATP + L-Glutamate + Ammonia <=> ADP + Orthophosphate + L-Glutamine (R00253, EC 6.3.1.2). Catalysed by glutamine synthetase: GLUL (101520151).
2) L-Glutamine <=> Carbamoyl phosphate. 2 ATP + L-Glutamine + HCO3- + H2O <=> 2 ADP + Orthophosphate + L-Glutamate + Carbamoyl phosphate (R00575, EC 6.3.5.5). Catalysed by carbamoyl-phosphate synthase / aspartate carbamoyltransferase / dihydroorotase: CAD (101536661).
3) Carbamoyl phosphate <=> L-Citrulline. Carbamoyl phosphate + L-Ornithine <=> Orthophosphate + L-Citrulline (R01398, EC 2.1.3.3). Catalysed by ornithine carbamoyltransferase: OTC (101535115).
4) L-Citrulline <=> N-(L-Arginino)succinate. ATP + L-Citrulline + L-Aspartate <=> AMP + Diphosphate + N-(L-Arginino)succinate (R01954, EC 6.3.4.5). Catalysed by argininosuccinate synthase: ASS1 (101524351).
5) N-(L-Arginino)succinate <=> L-Arginine. N-(L-Arginino)succinate <=> Fumarate + L-Arginine (R01086, EC 4.3.2.1). Catalysed by argininosuccinate lyase: ASL (101522020).
6) L-Arginine <=> CO2 + Ammonia. Reaction R13308. No gene is listed for this step.

[Glyoxylate cycle (module M00012, partly present)]
1) Acetyl-CoA + Oxaloacetate <=> Citrate. Citrate + CoA <=> Acetyl-CoA + H2O + Oxaloacetate (R00351, EC 2.3.3.1). Catalysed by citrate synthase: CS (101520513).
2) Citrate <=> cis-Aconitate. Citrate <=> cis-Aconitate + H2O (R01325, EC 4.2.1.3). Catalysed by aconitate hydratase: ACO2 (101517574), ACO1 (101527702).
3) cis-Aconitate <=> Isocitrate. Isocitrate <=> cis-Aconitate + H2O (R01900, EC 4.2.1.3). Catalysed by aconitate hydratase: ACO2, ACO1.
4) Isocitrate <=> Glyoxylate. Reaction R00479. No gene is listed for this step.
5) Acetyl-CoA + Glyoxylate => (S)-Malate. Reaction R00472 or R00473 then R10612. No gene is listed for this step.
6) (S)-Malate <=> Oxaloacetate. (S)-Malate + NAD+ <=> Oxaloacetate + NADH + H+ (R00342, EC 1.1.1.37). Catalysed by malate dehydrogenase: MDH1 (101521295); malate dehydrogenase: MDH2 (101517825).

[C10-C20 isoprenoid biosynthesis, bacteria (module M00364, partly present)]
1) Dimethylallyl diphosphate + Isopentenyl diphosphate <=> Geranyl diphosphate. Dimethylallyl diphosphate + Isopentenyl diphosphate <=> Diphosphate + Geranyl diphosphate (R01658, EC 2.5.1.1). Catalysed by farnesyl diphosphate synthase: FDPS (101535045).
2) Geranyl diphosphate + Isopentenyl diphosphate <=> trans,trans-Farnesyl diphosphate. Geranyl diphosphate + Isopentenyl diphosphate <=> Diphosphate + trans,trans-Farnesyl diphosphate (R02003, EC 2.5.1.10). Catalysed by farnesyl diphosphate synthase: FDPS.
3) trans,trans-Farnesyl diphosphate + Isopentenyl diphosphate <=> Geranylgeranyl diphosphate. Reaction R02061. No gene is listed for this step.

[Further reactions]
Obtusifoliol <=> 4alpha-Methyl-5alpha-ergosta-8,14,24(28)-trien-3beta-ol. Obtusifoliol + 3 [Reduced NADPH---hemoprotein reductase] + 3 Oxygen <=> 4alpha-Methyl-5alpha-ergosta-8,14,24(28)-trien-3beta-ol + Formate + 3 [Oxidized NADPH---hemoprotein reductase] + 4 H2O (R05731, EC 1.14.14.154). Catalysed by sterol 14alpha-demethylase: 101517639.
4alpha-Methyl-5alpha-ergosta-8,14,24(28)-trien-3beta-ol <=> 4alpha-Methylfecosterol. 4alpha-Methyl-5alpha-ergosta-8,14,24(28)-trien-3beta-ol + NADPH + H+ <=> 4alpha-Methylfecosterol + NADP+ (R07483, EC 1.3.1.70). Catalysed by Delta14-sterol reductase: TM7SF2.
4alpha-Methylfecosterol <=> 24-Methylenelophenol (R07484, EC 5.3.3.5). Catalysed by cholestenol Delta-isomerase: EBP (101532215).
Delta7-Avenasterol <=> 5-Dehydroavenasterol. Delta7-Avenasterol + 2 Ferrocytochrome b5 + Oxygen + 2 H+ <=> 5-Dehydroavenasterol + 2 Ferricytochrome b5 + 2 H2O (R07486, EC 1.14.19.20). Catalysed by Delta7-sterol 5-desaturase: SC5D.
5-Dehydroavenasterol <=> Isofucosterol (R07487, EC 1.3.1.21). Catalysed by 7-dehydrocholesterol reductase: DHCR7 (101520708).
Isofucosterol <=> beta-Sitosterol. Isofucosterol + NADPH + H+ <=> beta-Sitosterol + NADP+ (R07488, EC 1.3.1.-). Catalysed by Delta24-sterol reductase: DHCR24 (101528234).
5-Dehydroepisterol <=> 24-Methylenecholesterol (R07492, EC 1.3.1.21). Catalysed by 7-dehydrocholesterol reductase: DHCR7.
24-Methylenecholesterol <=> Campesterol. 24-Methylenecholesterol + NADPH + H+ <=> Campesterol + NADP+ (R07493, EC 1.3.1.-). Catalysed by Delta24-sterol reductase: DHCR24.
OPC8-CoA <=> trans-2-Enoyl-OPC8-CoA. OPC8-CoA + FAD <=> trans-2-Enoyl-OPC8-CoA + FADH2 (R07888, EC 1.3.3.6). Catalysed by acyl-CoA oxidase: ACOX3 (101519244), ACOX1 (101528083).
3-Oxo-OPC8-CoA <=> OPC6-CoA. OPC6-CoA + Acetyl-CoA <=> CoA + 3-Oxo-OPC8-CoA (R07891, EC 2.3.1.16). Catalysed by acetyl-CoA acyltransferase 1: ACAA1.
OPC6-CoA <=> trans-2-Enoyl-OPC6-CoA. OPC6-CoA + FAD <=> trans-2-Enoyl-OPC6-CoA + FADH2 (R07892, EC 1.3.3.6). Catalysed by acyl-CoA oxidase: ACOX3, ACOX1.
3-Oxo-OPC6-CoA <=> OPC4-CoA. OPC4-CoA + Acetyl-CoA <=> CoA + 3-Oxo-OPC6-CoA (R07895, EC 2.3.1.16). Catalysed by acetyl-CoA acyltransferase 1: ACAA1.
OPC4-CoA <=> trans-2-Enoyl-OPC4-CoA. OPC4-CoA + FAD <=> trans-2-Enoyl-OPC4-CoA + FADH2 (R07896, EC 1.3.3.6). Catalysed by acyl-CoA oxidase: ACOX3, ACOX1.
3-Oxo-OPC4-CoA <=> (+)-7-Isojasmonic acid CoA. (+)-7-Isojasmonic acid CoA + Acetyl-CoA <=> CoA + 3-Oxo-OPC4-CoA (R07899, EC 2.3.1.16). Catalysed by acetyl-CoA acyltransferase 1: ACAA1.
3-Methyl-2-oxobutanoic acid <=> L-Valine. L-Valine + 2-Oxoglutarate <=> 3-Methyl-2-oxobutanoic acid + L-Glutamate (R01214, EC 2.6.1.42). Catalysed by branched-chain amino acid aminotransferase: BCAT1 (101524651), BCAT2 (101533136).
(S)-3-Methyl-2-oxopentanoic acid <=> L-Isoleucine. L-Isoleucine + 2-Oxoglutarate <=> (S)-3-Methyl-2-oxopentanoic acid + L-Glutamate (R02199, EC 2.6.1.42). Catalysed by branched-chain amino acid aminotransferase: BCAT1, BCAT2.
L-Glutamate <=> L-Glutamyl-tRNA(Glu). tRNA(Glu) + L-Glutamate + ATP <=> L-Glutamyl-tRNA(Glu) + Diphosphate + AMP (R05578, EC 6.1.1.17). Catalysed by glutamyl-tRNA synthetase: EARS2 (101521964); bifunctional glutamyl/prolyl-tRNA synthetase: EPRS1 (101516076).
Riboflavin <=> FMN. ATP + Riboflavin <=> ADP + FMN (R00549, EC 2.7.1.26). Catalysed by riboflavin kinase: RFK (101532225).
FMN <=> FAD. ATP + FMN <=> Diphosphate + FAD (R00161, EC 2.7.7.2). Catalysed by FAD synthetase: FLAD1 (101529789).
4-Hydroxybenzoate + all-trans-Polyprenyl diphosphate <=> 4-Hydroxy-3-polyprenylbenzoate. all-trans-Polyprenyl diphosphate + 4-Hydroxybenzoate <=> 4-Hydroxy-3-polyprenylbenzoate + Diphosphate (R05000, EC 2.5.1.39). Catalysed by 4-hydroxybenzoate polyprenyltransferase: COQ2 (101525447).
2-Methoxy-6-all-trans-polyprenyl-1,4-benzoquinol <=> 5-Methoxy-2-methyl-3-(all-trans-polyprenyl)benzene-1,4-diol. S-Adenosyl-L-methionine + 2-Methoxy-6-all-trans-polyprenyl-1,4-benzoquinol <=> S-Adenosyl-L-homocysteine + 5-Methoxy-2-methyl-3-(all-trans-polyprenyl)benzene-1,4-diol (R09737, EC 2.1.1.201). Catalysed by 2-methoxy-6-polyprenyl-1,4-benzoquinol methylase: COQ5 (101523789).
5-Methoxy-2-methyl-3-(all-trans-polyprenyl)benzene-1,4-diol <=> 3-Demethylubiquinol. 5-Methoxy-2-methyl-3-(all-trans-polyprenyl)benzene-1,4-diol + Reduced acceptor + Oxygen <=> 3-Demethylubiquinol + Acceptor + H2O (R12067, EC 1.14.99.60). Catalysed by 3-demethoxyubiquinol 3-hydroxylase: COQ7 (101535287).
D-Fructose 6-phosphate <=> D-Mannose 6-phosphate. D-Mannose 6-phosphate <=> D-Fructose 6-phosphate (R00772, EC 5.3.1.8). Catalysed by mannose-6-phosphate isomerase: MPI (101530230).
D-Mannose 6-phosphate <=> D-Mannose 1-phosphate (R01818, EC 5.4.2.8). Catalysed by phosphomannomutase: PMM1 (101516672), PMM2 (101526811).
D-Mannose 1-phosphate <=> GDP-mannose. GTP + D-Mannose 1-phosphate <=> Diphosphate + GDP-mannose (R00885, EC 2.7.7.13). Catalysed by mannose-1-phosphate guanylyltransferase: GMPPB (101527628), GMPPA (101533453).
L-Galactose <=> L-Galactono-1,4-lactone. L-Galactose + NAD+ <=> L-Galactono-1,4-lactone + NADH + H+ (R07675, EC 1.1.1.122). Catalysed by D-threo-aldose 1-dehydrogenase: HSD17B14 (101532902).
L-Methionine <=> S-Adenosyl-L-methionine. Orthophosphate + Diphosphate + S-Adenosyl-L-methionine <=> ATP + L-Methionine + H2O (R00177, EC 2.5.1.6). Catalysed by S-adenosylmethionine synthetase: MAT2B (101518554), MAT1A (101518860), MAT2A (101522732).
L-Tryptophan <=> Tryptamine. L-Tryptophan <=> Tryptamine + CO2 (R00685, EC 4.1.1.105, 4.1.1.28). Catalysed by aromatic-L-amino-acid/L-tryptophan decarboxylase: DDC (101533722).
Amylose <=> Starch (R02110, EC 2.4.1.18). Catalysed by 1,4-alpha-glucan branching enzyme: GBE1 (105942561).
L-Aspartate <=> beta-Alanine. L-Aspartate <=> beta-Alanine + CO2 (R00489, EC 4.1.1.11, 4.1.1.15). Catalysed by glutamate decarboxylase: GAD2 (101516669), GAD1 (101533455); sulfinoalanine decarboxylase / aspartate 1-decarboxylase: GADL1 (101519441), CSAD (101535922).
dTDP-glucose <=> dTDP-4-oxo-6-deoxy-D-glucose. dTDP-glucose <=> dTDP-4-oxo-6-deoxy-D-glucose + H2O (R06513, EC 4.2.1.46). Catalysed by dTDP-glucose 4,6-dehydratase: TGDS (101532011).
Phenylpyruvate <=> L-Phenylalanine. L-Phenylalanine + 2-Oxoglutarate <=> Phenylpyruvate + L-Glutamate (R00694, EC 2.6.1.1, 2.6.1.5). Catalysed by tyrosine aminotransferase: TAT (101516104); aspartate aminotransferase, cytoplasmic: GOT1 (101516242), GOT1L1 (101516315); aspartate aminotransferase, mitochondrial: GOT2 (101534218).
24-Methylenecholesterol <=> 24-epi-Campesterol. 24-Methylenecholesterol + NADPH + H+ <=> 24-epi-Campesterol + NADP+ (R11096, EC 1.3.1.-). Catalysed by Delta24-sterol reductase: DHCR24.
trans,trans-Farnesyl diphosphate <=> ditrans,polycis-Polyprenyl diphosphate. trans,trans-Farnesyl diphosphate + n Isopentenyl diphosphate <=> ditrans,polycis-Polyprenyl diphosphate + n Diphosphate (R05556, EC 2.5.1.87). Catalysed by ditrans,polycis-polyprenyl diphosphate synthase: DHDDS (101519382); dehydrodolichyl diphosphate syntase complex subunit NUS1: NUS1 (101533056).
trans,trans-Farnesyl diphosphate <=> all-trans-Decaprenyl diphosphate. trans,trans-Farnesyl diphosphate + 7 Isopentenyl diphosphate <=> all-trans-Decaprenyl diphosphate + 7 Diphosphate (R09249, EC 2.5.1.91). Catalysed by decaprenyl-diphosphate synthase subunit 1: PDSS1 (101520185); decaprenyl-diphosphate synthase subunit 2: PDSS2 (101524691).
trans,trans-Farnesyl diphosphate <=> S-Farnesyl protein. trans,trans-Farnesyl diphosphate + Protein-cysteine <=> S-Farnesyl protein + Diphosphate (R09844, EC 2.5.1.58). Catalysed by protein farnesyltransferase subunit beta: FNTB (101525746); protein farnesyltransferase/geranylgeranyltransferase type-1 subunit alpha: FNTA (101535950).
S-Farnesyl protein <=> Protein C-terminal S-farnesyl-L-cysteine. S-Farnesyl protein + H2O <=> Protein C-terminal S-farnesyl-L-cysteine + Peptide (R09845, EC 3.4.24.84). Catalysed by STE24 endopeptidase: ZMPSTE24 (101518958); intramembrane prenyl-peptidase: RCE1 (101522761).
Farnesylcysteine <=> 2-trans,6-trans-Farnesal. Farnesylcysteine + Oxygen + H2O <=> 2-trans,6-trans-Farnesal + L-Cysteine + Hydrogen peroxide (R09562, EC 1.8.3.5, 1.8.3.6). Catalysed by prenylcysteine oxidase / farnesylcysteine lyase: PCYOX1 (101532356).
Lanosterol <=> 4,4-Dimethyl-5alpha-cholesta-8,14,24-trien-3beta-ol. Lanosterol + 6 Reduced ferredoxin + 6 H+ + 3 Oxygen <=> 4,4-Dimethyl-5alpha-cholesta-8,14,24-trien-3beta-ol + Formate + 6 Oxidized ferredoxin + 4 H2O (R12323, EC 1.14.15.36). Catalysed by sterol 14alpha-demethylase: 101517639.
Zymosterol <=> 5alpha-Cholest-8-en-3beta-ol. Zymosterol + NADPH + H+ <=> 5alpha-Cholest-8-en-3beta-ol + NADP+ (R07498, EC 1.3.1.72). Catalysed by Delta24-sterol reductase: DHCR24.
Acyl-carrier protein + Malonyl-CoA <=> Malonyl-[acyl-carrier protein]. Malonyl-CoA + Acyl-carrier protein <=> CoA + Malonyl-[acyl-carrier protein] (R01626, EC 2.3.1.39). Catalysed by [acyl-carrier-protein] S-malonyltransferase: MCAT (101534561).
Acetyl-CoA + Oxaloacetate <=> Citrate. ATP + Citrate + CoA <=> ADP + Orthophosphate + Acetyl-CoA + Oxaloacetate (R00352, EC 2.3.3.8). Catalysed by ATP citrate (pro-S)-lyase: ACLY (101524926).
Acetyl-CoA <=> Malonyl-CoA. ATP + Acetyl-CoA + HCO3- <=> ADP + Orthophosphate + Malonyl-CoA (R00742, EC 6.4.1.2). Catalysed by acetyl-CoA carboxylase / biotin carboxylase 2: ACACB (101529798); acetyl-CoA carboxylase / biotin carboxylase 1: ACACA (101535787).
Acetaldehyde <=> Acetate. Acetaldehyde + NAD+ + H2O <=> Acetate + NADH + H+ (R00710, EC 1.2.1.3). Catalysed by aldehyde dehydrogenase (NAD+): ALDH1B1 (101523911), ALDH3A2 (101525967), ALDH2 (101531692); aldehyde dehydrogenase family 9 member A1: ALDH9A1 (101524250); aldehyde dehydrogenase family 7 member A1: ALDH7A1 (101518224).
Acetate <=> Acetyl-CoA. ATP + Acetate + CoA <=> AMP + Diphosphate + Acetyl-CoA (R00235, EC 6.2.1.1). Catalysed by acetyl-CoA synthetase: ACSS2 (101527714), ACSS1 (101531285).
Propanoyl-CoA + Acetyl-CoA <=> 2-Methylacetoacetyl-CoA. Propanoyl-CoA + Acetyl-CoA <=> CoA + 2-Methylacetoacetyl-CoA (R00927, EC 2.3.1.16). Catalysed by acetyl-CoA acyltransferase 2: ACAA2; acetyl-CoA acyltransferase: HADHB; acetyl-CoA acyltransferase 1: ACAA1.
cis-beta-D-Glucosyl-2-hydroxycinnamate <=> cis-2-Hydroxycinnamate. cis-beta-D-Glucosyl-2-hydroxycinnamate + H2O <=> cis-2-Hydroxycinnamate + D-Glucose (R04998, EC 3.2.1.21). Catalysed by beta-glucosidase: 101530826.
Acetaldehyde <=> Acetate. Acetaldehyde + NADP+ + H2O <=> Acetate + NADPH + H+ (R00711, EC 1.2.1.5). Catalysed by aldehyde dehydrogenase (NAD(P)+): 101528917, ALDH3B1 (101529412).
Very-long-chain acyl-CoA + Malonyl-CoA <=> Very-long-chain 3-oxoacyl-CoA. Very-long-chain acyl-CoA + Malonyl-CoA <=> Very-long-chain 3-oxoacyl-CoA + CO2 + CoA (R10825, EC 2.3.1.199). Catalysed by elongation of very long chain fatty acids protein 6: ELOVL6 (101527670); elongation of very long chain fatty acids protein 2: ELOVL2 (101518847); elongation of very long chain fatty acids protein 5: ELOVL5 (101531153); elongation of very long chain fatty acids protein 1: ELOVL1 (101530468); elongation of very long chain fatty acids protein 3: ELOVL3 (101521208); elongation of very long chain fatty acids protein 4: ELOVL4 (101526298); elongation of very long chain fatty acids protein 7: ELOVL7 (101527888).
Malonyl-CoA <=> Dodecanoyl-[acyl-carrier protein]. Malonyl-CoA + Acetyl-CoA <=> Dodecanoyl-[acyl-carrier protein] (R11671). Catalysed by [acyl-carrier-protein] S-malonyltransferase: MCAT.
4-Hydroxybenzoate + all-trans-Nonaprenyl diphosphate <=> 3-Nonaprenyl-4-hydroxybenzoate. all-trans-Nonaprenyl diphosphate + 4-Hydroxybenzoate <=> Diphosphate + 3-Nonaprenyl-4-hydroxybenzoate (R07273, EC 2.5.1.39). Catalysed by 4-hydroxybenzoate polyprenyltransferase: COQ2.
(9Z,12Z,15Z)-Octadecatrienoic acid <=> Stearidonic acid. (9Z,12Z,15Z)-Octadecatrienoic acid + Reduced acceptor + Oxygen <=> Stearidonic acid + Acceptor + 2 H2O (R07861, EC 1.14.19.-). Catalysed by acyl-CoA 6-desaturase (Delta-6 desaturase): FADS2 (101520480).
L-Aspartate <=> Oxaloacetate. L-Aspartate + 2-Oxoglutarate <=> Oxaloacetate + L-Glutamate (R00355, EC 2.6.1.1). Catalysed by aspartate aminotransferase, cytoplasmic: GOT1, GOT1L1; aspartate aminotransferase, mitochondrial: GOT2.
Pyruvate <=> Phosphoenolpyruvate. ATP + Pyruvate <=> ADP + Phosphoenolpyruvate (R00200, EC 2.7.1.40). Catalysed by pyruvate kinase: PKM (101518016); pyruvate kinase isozymes R/L: PKLR (101534803).
Pyruvate <=> Acetyl-CoA. Pyruvate + CoA + NAD+ <=> Acetyl-CoA + CO2 + NADH + H+ (R00209, EC 1.2.1.104). Catalysed by pyruvate dehydrogenase E1 component subunit alpha: PDHA2 (101521887), PDHA1 (101524048); pyruvate dehydrogenase E1 component subunit beta: PDHB (101529672); dihydrolipoyl dehydrogenase: DLD; pyruvate dehydrogenase E2 component (dihydrolipoyllysine-residue acetyltransferase): DLAT (101516990), 101536202.
